One subsystem of MGYG000313469.gff (ParkinsonLab/ChickenGIT_modeling), a genome-scale metabolic model of an organism or community that the file does not name: 11 reactions and 8 genes.

1. 1-(5-phospho-D-ribosyl)-ATP:diphosphate phospho-alpha-D-ribosyl-transferase, EC 2.4.2.17
   ATP + PRPP -> H+ + PPi + Phosphoribosyl-ATP  (cytosol)
   Genes: MGYG000313469_10_27353_27958
   KEGG R01071; MetaNetX MNXR96132

2. Phosphoribosyl-ATP pyrophosphohydrolase, EC 3.6.1.31
   H2O + Phosphoribosyl-ATP -> 2 H+ + PPi + Phosphoribosyl-AMP  (cytosol)
   Genes: MGYG000313469_10_32231_32818
   KEGG R04035; MetaNetX MNXR103155

3. 1-(5-phospho-D-ribosyl)-AMP 1,6-hydrolase, EC 3.5.4.19
   H2O + Phosphoribosyl-AMP <-> phosphoribosylformiminoaicar-phosphate  (cytosol)
   Genes: MGYG000313469_10_32231_32818
   KEGG R04037; MetaNetX MNXR103154

4. N-(5'-Phospho-D-ribosylformimino)-5-amino-1- (5''-phospho-D-ribosyl)-4-imidazolecarboxamide ketol-isomerase, EC 5.3.1.16
   H+ + phosphoribosylformiminoaicar-phosphate <-> phosphoribulosylformimino-AICAR-phosphate  (cytosol)
   Genes: MGYG000313469_10_30720_31415
   KEGG R04640; MetaNetX MNXR103169

5. Imidazole-glycerol-3-phosphate synthase, EC 4.3.2.10
   2 H+ + L-Glutamate + D-erythro-imidazol-glycerol-phosphate + AICAR <-> L-Glutamine + phosphoribulosylformimino-AICAR-phosphate  (cytosol)
   Genes: MGYG000313469_10_31438_32190
   KEGG R04558; MetaNetX MNXR100811

6. L-Histidinol-phosphate phosphohydrolase, EC 3.1.3.15
   H2O + L-histidinol-phosphate -> Phosphate + L-Histidinol  (cytosol)
   Genes: MGYG000313469_16_22453_23298
   KEGG R03013; MetaNetX MNXR100642

7. L-Histidinol:NAD+ oxidoreductase, EC 1.1.1.23
   H2O + 2 NAD + L-Histidinol -> 3 H+ + 2 NADH + L-Histidine  (cytosol)
   Genes: MGYG000313469_10_28303_29493
   KEGG R01158; MetaNetX MNXR100587

8. L-Histidinol:NAD+ oxidoreductase, EC 1.1.1.23
   NAD + L-Histidinol <-> H+ + NADH + L-Histidinal  (cytosol)
   Genes: MGYG000313469_10_28303_29493
   KEGG R03012; MetaNetX MNXR107887

9. L-Histidinal:NAD+ oxidoreductase, EC 1.1.1.23
   H2O + NAD + L-Histidinal -> 2 H+ + NADH + L-Histidine  (cytosol)
   Genes: MGYG000313469_10_28303_29493
   KEGG R01163; MetaNetX MNXR106847

10. 5-Amino-2-oxopentanoate:2-oxoglutarate aminotransferase, EC 2.6.1.9
   2-Oxoglutarate + L-histidinol-phosphate <-> L-Glutamate + imidazole acetol-phosphate  (cytosol)
   Genes: MGYG000313469_39_16428_15397
   KEGG R03243; MetaNetX MNXR95852

11. D-erythro-1-(Imidazol-4-yl)glycerol 3-phosphate hydro-lyase, EC 4.2.1.19
   D-erythro-imidazol-glycerol-phosphate -> H2O + imidazole acetol-phosphate  (cytosol)
   Genes: MGYG000313469_10_29531_30115
   KEGG R03457; MetaNetX MNXR100813

Genes: MGYG000313469_10_27353_27958, MGYG000313469_10_28303_29493, MGYG000313469_16_22453_23298, MGYG000313469_39_16428_15397, MGYG000313469_10_29531_30115, MGYG000313469_10_32231_32818, MGYG000313469_10_31438_32190, MGYG000313469_10_30720_31415

Subsystem: L-histidine biosynthesis